One subsystem of Prevotella_corporis_DSM_18810 (opencobra/cobratoolbox), a genome-scale metabolic model of Prevotella corporis DSM 18810 = JCM 8529: 3 reactions and 2 genes.

1. L-glutamate 5-semialdehyde dehydratase (spontaneous)
   L-Glutamate 5-semialdehyde → H2O + H+ + 1-Pyrroline-5-carboxylate  (cytosol)
   Genes: unknown gene

2. Ornithine Decarboxylase, EC 4.1.1.17
   H+ + Ornithine → CO2 + Putrescine  (cytosol)
   Genes: g.207237.CDS.1731

3. 2-Oxoglutaramate amidohydrolase Glutamate metabolism EC:3.5.1.3, EC 3.5.1.111
   H2O + 2-oxoglutaramate → Ammonium + 2-Oxoglutarate  (cytosol)
   Genes: g.207237.CDS.1279

Subsystem: Urea cycle